A KEGG organism pathway
Organism: Salmonella enterica subsp. enterica serovar Heidelberg CFSAN002069 (Prokaryotes > Bacteria > Enterobacteria > Salmonella)
The steps and any description are KEGG's general ones. This genome's genes are matched to them by orthology.
Only part of this genome's gene assignments is listed here. (part 9 of 10)

## Further reactions
- D-Glucono-1,5-lactone <=> D-Glucose. D-Glucose + Ubiquinone <=> D-Glucono-1,5-lactone + Ubiquinol (R06620, EC 1.1.5.2). Catalysed by quinoprotein glucose dehydrogenase: CFSAN002069_08335.
- D-Gluconic acid <=> 6-Phospho-D-gluconate. ATP + D-Gluconic acid <=> ADP + 6-Phospho-D-gluconate (R01737, EC 2.7.1.12). Catalysed by gluconokinase: idnK (CFSAN002069_09770), gntK (CFSAN002069_14475).
- 2-Dehydro-3-deoxy-D-gluconate <=> (4S)-4,6-Dihydroxy-2,5-dioxohexanoate. 2-Dehydro-3-deoxy-D-gluconate + NAD+ <=> (4S)-4,6-Dihydroxy-2,5-dioxohexanoate + NADH + H+ (R01542, EC 1.1.1.127). Catalysed by 2-dehydro-3-deoxy-D-gluconate 5-dehydrogenase: CFSAN002069_17130.
- O-Phospho-L-serine <=> L-Cysteine. O-Phospho-L-serine + Hydrogen sulfide <=> L-Cysteine + Orthophosphate (R07274, EC 2.5.1.47). Catalysed by cysteine synthase: CFSAN002069_06540, CFSAN002069_19610.
- Thiamine <=> Thiamin monophosphate. ATP + Thiamine <=> ADP + Thiamin monophosphate (R02134, EC 2.7.1.89). Catalysed by thiamine kinase: thiK (CFSAN002069_02980).
- Thymine <=> Thymidine. Thymidine + Orthophosphate <=> Thymine + 2-Deoxy-D-ribose 1-phosphate (R01570, EC 2.4.2.2, 2.4.2.4). Catalysed by thymidine phosphorylase: CFSAN002069_09360; purine/pyrimidine-nucleoside phosphorylase: CFSAN002069_06885.
- Thymidine <=> dTMP. ATP + Thymidine <=> ADP + dTMP (R01567, EC 2.7.1.21). Catalysed by thymidine kinase: CFSAN002069_00200.
- dTTP <=> dTMP. dTTP + H2O <=> dTMP + Diphosphate (R11323, EC 3.6.1.9). Catalysed by nucleoside triphosphate diphosphatase: mazG.
- dTMP <=> Thymine. dTMP + H2O <=> Thymine + 2-Deoxy-D-ribose 1-phosphate (R12956, EC 3.2.2.10). Catalysed by pyrimidine/purine-5'-nucleotide nucleosidase: CFSAN002069_17375.
- Thymidine <=> dTMP. dTMP + H2O <=> Thymidine + Orthophosphate (R01569, EC 3.1.3.5, 3.1.3.89). Catalysed by 5'-nucleotidase: CFSAN002069_05435; 5'/3'-nucleotidase: surE; 5'-deoxynucleotidase: CFSAN002069_20195; 5'-nucleotidase / UDP-sugar diphosphatase: ushA.
- 7,8-Diaminononanoate <=> 8-Amino-7-(carboxyamino)nonanoate. 7,8-Diaminononanoate + CO2 <=> 8-Amino-7-(carboxyamino)nonanoate (R12933, EC 6.3.3.3). Catalysed by dethiobiotin synthetase: CFSAN002069_01550, bioD.
- 3-Hydroxypimeloyl-CoA <=> 3-Oxopimeloyl-CoA. 3-Hydroxypimeloyl-CoA + NAD+ <=> 3-Oxopimeloyl-CoA + NADH + H+ (R05305, EC 1.1.1.35). Catalysed by 3-hydroxyacyl-CoA dehydrogenase / enoyl-CoA hydratase / 3-hydroxybutyryl-CoA epimerase: fadJ; 3-hydroxyacyl-CoA dehydrogenase / enoyl-CoA hydratase / 3-hydroxybutyryl-CoA epimerase / enoyl-CoA isomerase: fadB.
- 3-Oxopimeloyl-CoA <=> Glutaryl-CoA. 3-Oxopimeloyl-CoA + CoA <=> Glutaryl-CoA + Acetyl-CoA (R05586, EC 2.3.1.16). Catalysed by acetyl-CoA acyltransferase: fadA, fadI.
- Biotin <=> Biotinyl-5'-AMP. ATP + Biotin <=> Diphosphate + Biotinyl-5'-AMP (R01074, EC 6.3.4.15). Catalysed by BirA family transcriptional regulator, biotin operon repressor / biotin---[acetyl-CoA-carboxylase] ligase: CFSAN002069_11405.
- Biotinyl-5'-AMP <=> Holo-[carboxylase]. Biotinyl-5'-AMP + Apo-[carboxylase] <=> AMP + Holo-[carboxylase] (R05145, EC 6.3.4.15). Catalysed by BirA family transcriptional regulator, biotin operon repressor / biotin---[acetyl-CoA-carboxylase] ligase: CFSAN002069_11405.
- Allantoate <=> (S)-Ureidoglycine. Allantoate + H2O <=> (S)-Ureidoglycine + Ammonia + CO2 (R02423, EC 3.5.3.9). Catalysed by allantoate deiminase: CFSAN002069_06205.
- (S)-Ureidoglycine <=> (S)-Ureidoglycolate. (S)-Ureidoglycine + H2O <=> (S)-Ureidoglycolate + Ammonia (R05554, EC 3.5.3.26). Catalysed by (S)-ureidoglycine aminohydrolase: CFSAN002069_06210.
- (S)-Ureidoglycolate <=> Urea. (S)-Ureidoglycolate <=> Glyoxylate + Urea (R00776, EC 4.3.2.3). Catalysed by ureidoglycolate lyase: CFSAN002069_06265.
- HCO3- <=> CO2. HCO3- + H+ <=> CO2 + H2O (R10092, EC 4.2.1.1). Catalysed by carbonic anhydrase: CFSAN002069_08325.
- (S)-Ureidoglycolate <=> Oxalureate. (S)-Ureidoglycolate + NAD+ <=> Oxalureate + NADH + H+ (R02935, EC 1.1.1.350). Catalysed by ureidoglycolate dehydrogenase (NAD+): CFSAN002069_06200.
- (S)-Ureidoglycolate <=> Oxalureate. (S)-Ureidoglycolate + NADP+ <=> Oxalureate + NADPH + H+ (R02936, EC 1.1.1.154). Catalysed by ureidoglycolate dehydrogenase (NAD+): CFSAN002069_06200.
- Starch <=> Dextrin. Starch <=> Dextrin + Maltose (R02112, EC 3.2.1.1). Catalysed by alpha-amylase: malS (CFSAN002069_13720), CFSAN002069_22020.
- Maltodextrin <=> Maltose. Maltodextrin + H2O <=> Maltose (R11262, EC 3.2.1.1). Catalysed by alpha-amylase: malS, CFSAN002069_22020.
- Maltose <=> D-Glucose. Maltose + H2O <=> 2 D-Glucose (R00028, EC 3.2.1.20). Catalysed by alpha-glucosidase: CFSAN002069_06830.
- Maltose <=> D-Glucose. Amylose + n D-Glucose <=> n Maltose (R05196, EC 2.4.1.25). Catalysed by 4-alpha-glucanotransferase: malQ.
- Tetrahydrobiopterin <=> 7,8-Dihydrobiopterin. Tetrahydrobiopterin + NADP+ <=> 7,8-Dihydrobiopterin + NADPH + H+ (R11765, EC 1.5.1.3). Catalysed by dihydrofolate reductase: folA.
- O-Acetyl-L-serine <=> S-Sulfo-L-cysteine. O-Acetyl-L-serine + Thiosulfate <=> S-Sulfo-L-cysteine + Acetate (R03132, EC 2.5.1.144). Catalysed by S-sulfo-L-cysteine synthase (O-acetyl-L-serine-dependent): cysM (CFSAN002069_19555).
- Naringenin <=> Naringenin 7-O-beta-D-glucoside. Naringenin 7-O-beta-D-glucoside + H2O <=> Naringenin + beta-D-Glucose (R13081, EC 3.2.1.21). Catalysed by beta-glucosidase: CFSAN002069_20995.
- N-Acetylneuraminate <=> N-Acetyl-D-mannosamine. N-Acetylneuraminate <=> N-Acetyl-D-mannosamine + Pyruvate (R01811, EC 4.1.3.3). Catalysed by N-acetylneuraminate lyase: CFSAN002069_15470.
- (S)-4-Hydroxymandelonitrile <=> Dhurrin. Dhurrin + H2O <=> (S)-4-Hydroxymandelonitrile + beta-D-Glucose (R10035, EC 3.2.1.21). Catalysed by beta-glucosidase: CFSAN002069_20995.
- Galactosylceramide <=> Sulfatide. Sulfatide + H2O <=> Galactosylceramide + Sulfate (R04856, EC 3.1.6.1). Catalysed by arylsulfatase: CFSAN002069_09040, CFSAN002069_16540.
- Reduced FMN <=> Prenylated FMNH2. Dimethylallyl phosphate + Reduced FMN <=> Prenylated FMNH2 + Orthophosphate (R11225, EC 2.5.1.129). Catalysed by flavin prenyltransferase: CFSAN002069_17665, CFSAN002069_20070.
- 2-Hydroxyhepta-2,4-dienedioate <=> 2,4-Dihydroxyhept-2-enedioate. 2-Hydroxyhepta-2,4-dienedioate + H2O <=> 2,4-Dihydroxyhept-2-enedioate (R06897, EC 4.2.1.-). Catalysed by 2-oxo-hept-3-ene-1,7-dioate hydratase: CFSAN002069_03495.
- 2-Oxohept-3-enedioate <=> 2,4-Dihydroxyhept-2-enedioate. 2-Oxohept-3-enedioate + H2O <=> 2,4-Dihydroxyhept-2-enedioate (R04132, EC 4.2.1.-). Catalysed by 2-oxo-hept-3-ene-1,7-dioate hydratase: CFSAN002069_03495.
- L-Ribulose 5-phosphate <=> L-Ribulose. ATP + L-Ribulose <=> ADP + L-Ribulose 5-phosphate (R02439, EC 2.7.1.16). Catalysed by L-ribulokinase: CFSAN002069_08720.
- S-(Hydroxymethyl)glutathione <=> S-Formylglutathione. S-(Hydroxymethyl)glutathione + NAD+ <=> S-Formylglutathione + NADH + H+ (R06983, EC 1.1.1.284). Catalysed by S-(hydroxymethyl)glutathione dehydrogenase / alcohol dehydrogenase: CFSAN002069_00830.
- S-Formylglutathione <=> Formate. S-Formylglutathione + H2O <=> Formate + Glutathione (R00527, EC 3.1.2.12). Catalysed by S-formylglutathione hydrolase: CFSAN002069_24345.
- Trimethylamine <=> Trimethylamine N-oxide. Trimethylamine + 2 Ferricytochrome c + H2O <=> Trimethylamine N-oxide + 2 Ferrocytochrome c + 2 H+ (R02560, EC 1.7.2.3). Catalysed by trimethylamine-N-oxide reductase (cytochrome c): CFSAN002069_12900.
- Molybdoenzyme molybdenum cofactor <=> Guanylyl molybdenum cofactor. Molybdoenzyme molybdenum cofactor + GTP <=> Guanylyl molybdenum cofactor + Diphosphate (R11581, EC 2.7.7.77). Catalysed by molybdenum cofactor guanylyltransferase: mobA (CFSAN002069_12090).
- 5-Oxoproline <=> L-Glutamate. ATP + 5-Oxoproline + 2 H2O <=> ADP + Orthophosphate + L-Glutamate (R00251, EC 3.5.2.9). Catalysed by 5-oxoprolinase (ATP-hydrolysing) subunit A: CFSAN002069_05265; 5-oxoprolinase (ATP-hydrolysing) subunit B: CFSAN002069_05275; 5-oxoprolinase (ATP-hydrolysing) subunit C: CFSAN002069_05270.
- Propanoate <=> Propanoyl-CoA. ATP + Propanoate + CoA <=> AMP + Diphosphate + Propanoyl-CoA (R00925, EC 6.2.1.1, 6.2.1.17). Catalysed by acetyl-CoA synthetase: CFSAN002069_10720; propionyl-CoA synthetase: prpE (CFSAN002069_06995).
- Propanoate <=> Propanoyl phosphate. ATP + Propanoate <=> ADP + Propanoyl phosphate (R01353, EC 2.7.2.1, 2.7.2.15). Catalysed by acetate kinase: CFSAN002069_20170; propionate kinase: CFSAN002069_15925; propionate kinase: CFSAN002069_21535.
- D-Tagatose 6-phosphate <=> D-Tagatose 1,6-bisphosphate. D-Tagatose 6-phosphate + ATP <=> D-Tagatose 1,6-bisphosphate + ADP (R03236, EC 2.7.1.11). Catalysed by 6-phosphofructokinase 1: CFSAN002069_11760; 6-phosphofructokinase 2: CFSAN002069_02375.
- D-Tagatose 1,6-bisphosphate <=> D-Glyceraldehyde 3-phosphate. D-Tagatose 1,6-bisphosphate <=> Glycerone phosphate + D-Glyceraldehyde 3-phosphate (R01069, EC 4.1.2.40). Catalysed by tagatose 1,6-diphosphate aldolase GatY/KbaY: gatY (CFSAN002069_15885).
- D-Tagatose 6-phosphate <=> D-Tagatose 1,6-bisphosphate. CTP + D-Tagatose 6-phosphate <=> CDP + D-Tagatose 1,6-bisphosphate (R03237, EC 2.7.1.11). Catalysed by 6-phosphofructokinase 1: CFSAN002069_11760; 6-phosphofructokinase 2: CFSAN002069_02375.
- D-Tagatose 6-phosphate <=> D-Tagatose 1,6-bisphosphate. UTP + D-Tagatose 6-phosphate <=> UDP + D-Tagatose 1,6-bisphosphate (R03238, EC 2.7.1.11). Catalysed by 6-phosphofructokinase 1: CFSAN002069_11760; 6-phosphofructokinase 2: CFSAN002069_02375.
- D-Tagatose 6-phosphate <=> D-Tagatose 1,6-bisphosphate. ITP + D-Tagatose 6-phosphate <=> IDP + D-Tagatose 1,6-bisphosphate (R03239, EC 2.7.1.11). Catalysed by 6-phosphofructokinase 1: CFSAN002069_11760; 6-phosphofructokinase 2: CFSAN002069_02375.
- myo-Inositol 4-phosphate <=> myo-Inositol. myo-Inositol 4-phosphate + H2O <=> myo-Inositol + Orthophosphate (R01186, EC 3.1.3.25). Catalysed by myo-inositol-1(or 4)-monophosphatase: CFSAN002069_19035.
- Glycerone <=> Glycerol. Glycerol + NAD+ <=> Glycerone + NADH + H+ (R01034, EC 1.1.1.6). Catalysed by glycerol dehydrogenase: gldA (CFSAN002069_11515), gldA (CFSAN002069_14535).
- 4-Aminobutyraldehyde <=> 4-Aminobutanoate. 4-Aminobutyraldehyde + NAD+ + H2O <=> 4-Aminobutanoate + NADH + H+ (R02549, EC 1.2.1.19). Catalysed by aminobutyraldehyde dehydrogenase: CFSAN002069_00975.
- Putrescine <=> N-Acetylputrescine. Acetyl-CoA + Putrescine <=> CoA + N-Acetylputrescine (R01154, EC 2.3.1.57). Catalysed by diamine N-acetyltransferase: CFSAN002069_01485.
- Putrescine <=> 4-Aminobutyraldehyde. Putrescine + 2-Oxoglutarate <=> 4-Aminobutyraldehyde + L-Glutamate (R01155, EC 2.6.1.82). Catalysed by putrescine aminotransferase: CFSAN002069_16045.
- 3,4-Dihydroxymandelaldehyde <=> 3,4-Dihydroxyphenylethyleneglycol. 3,4-Dihydroxyphenylethyleneglycol + NAD+ <=> 3,4-Dihydroxymandelaldehyde + NADH + H+ (R04880, EC 1.1.1.1). Catalysed by alcohol dehydrogenase: CFSAN002069_11855; S-(hydroxymethyl)glutathione dehydrogenase / alcohol dehydrogenase: CFSAN002069_00830; acetaldehyde dehydrogenase / alcohol dehydrogenase: CFSAN002069_00205; alcohol dehydrogenase, propanol-preferring: adhP.
- Creatinine <=> N-Methylhydantoin. Creatinine + H2O <=> N-Methylhydantoin + Ammonia (R02922, EC 3.5.4.21). Catalysed by cytosine/creatinine deaminase: CFSAN002069_15495.
- L-Glutamate 5-semialdehyde <=> L-Glutamate. L-Glutamate 5-semialdehyde + NAD+ + H2O <=> L-Glutamate + NADH + H+ (R00245, EC 1.2.1.88). Catalysed by RHH-type transcriptional regulator, proline utilization regulon repressor / proline dehydrogenase / delta 1-pyrroline-5-carboxylate dehydrogenase: putA.
- 3'-Phosphoadenylyl sulfate <=> Adenylyl sulfate. 3'-Phosphoadenylyl sulfate + H2O <=> Adenylyl sulfate + Orthophosphate (R00508, EC 3.1.3.7). Catalysed by 3'(2'), 5'-bisphosphate nucleotidase: CFSAN002069_10070.
- Galactitol <=> Galactitol 1-phosphate. Galactitol + Protein N(pi)-phospho-L-histidine <=> Galactitol 1-phosphate + Protein histidine (R05570, EC 2.7.1.200). Catalysed by galactitol PTS system EIIA component: CFSAN002069_00885, CFSAN002069_13115, CFSAN002069_15875, CFSAN002069_17000, CFSAN002069_17025; galactitol PTS system EIIB component: CFSAN002069_00900, CFSAN002069_13120, CFSAN002069_15870, CFSAN002069_17005, CFSAN002069_17030; galactitol PTS system EIIC component: CFSAN002069_00895, gatC (CFSAN002069_13125), gatC (CFSAN002069_15865), CFSAN002069_17010, CFSAN002069_17035.
- Galactitol 1-phosphate <=> D-Tagatose 6-phosphate. Galactitol 1-phosphate + NAD+ <=> D-Tagatose 6-phosphate + NADH + H+ (R05571, EC 1.1.1.251). Catalysed by galactitol-1-phosphate 5-dehydrogenase: CFSAN002069_15860.
- D-Galactose <=> D-Tagatose (R13545, EC 5.3.1.4). Catalysed by L-arabinose isomerase: CFSAN002069_08725.
- UDP-L-arabinose <=> UDP-L-arabinofuranose (R09009, EC 5.4.99.9). Catalysed by UDP-galactopyranose mutase: CFSAN002069_05240.
- Raffinose <=> Sucrose. Raffinose + H2O <=> D-Galactose + Sucrose (R01103, EC 3.2.1.22). Catalysed by alpha-galactosidase: CFSAN002069_10590.
- Melibiose <=> D-Glucose. Melibiose + H2O <=> D-Galactose + D-Glucose (R01101, EC 3.2.1.22). Catalysed by alpha-galactosidase: CFSAN002069_10590.
- D-Gal alpha 1->6D-Gal alpha 1->6D-Glucose <=> D-Galactose. D-Gal alpha 1->6D-Gal alpha 1->6D-Glucose + H2O <=> D-Galactose + Melibiose (R05549, EC 3.2.1.22). Catalysed by alpha-galactosidase: CFSAN002069_10590.
- Raffinose <=> Stachyose. Stachyose + H2O <=> Raffinose + D-Galactose (R03634, EC 3.2.1.22). Catalysed by alpha-galactosidase: CFSAN002069_10590.
- sn-Glycerol 3-phosphate <=> Glycerone phosphate. sn-Glycerol 3-phosphate + NAD+ <=> Glycerone phosphate + NADH + H+ (R00842, EC 1.1.1.94). Catalysed by glycerol-3-phosphate dehydrogenase (NAD(P)+): CFSAN002069_13540.
- sn-Glycerol 3-phosphate <=> Glycerone phosphate. sn-Glycerol 3-phosphate + NADP+ <=> Glycerone phosphate + NADPH + H+ (R00844, EC 1.1.1.94). Catalysed by glycerol-3-phosphate dehydrogenase (NAD(P)+): CFSAN002069_13540.
- sn-Glycerol 3-phosphate <=> Glycerol. ATP + Glycerol <=> ADP + sn-Glycerol 3-phosphate (R00847, EC 2.7.1.30). Catalysed by glycerol kinase: glpK (CFSAN002069_11640).
- sn-Glycerol 3-phosphate <=> Glycerone phosphate. sn-Glycerol 3-phosphate + FAD <=> Glycerone phosphate + FADH2 (R00848, EC 1.1.5.3). Catalysed by glycerol-3-phosphate dehydrogenase: glpD (CFSAN002069_14550), glpA (CFSAN002069_20425); glycerol-3-phosphate dehydrogenase subunit B: CFSAN002069_20420; glycerol-3-phosphate dehydrogenase subunit C: glpC (CFSAN002069_20415).
- sn-Glycerol 3-phosphate <=> 1-Acyl-sn-glycerol 3-phosphate. Acyl phosphate + sn-Glycerol 3-phosphate <=> 1-Acyl-sn-glycerol 3-phosphate + Orthophosphate (R12241, EC 2.3.1.275). Catalysed by acyl phosphate:glycerol-3-phosphate acyltransferase: CFSAN002069_16105.
- 1-Organyl-2-lyso-sn-glycero-3-phosphocholine <=> 1-Radyl-2-acyl-sn-glycero-3-phosphocholine. 1-Radyl-2-acyl-sn-glycero-3-phosphocholine + H2O <=> 1-Organyl-2-lyso-sn-glycero-3-phosphocholine + Carboxylate (R07387, EC 3.1.1.4). Catalysed by phospholipase A1/A2: CFSAN002069_12275.
- 1,2-Diacyl-sn-glycerol <=> Phosphatidate. ATP + 1,2-Diacyl-sn-glycerol <=> ADP + Phosphatidate (R02240, EC 2.7.1.107). Catalysed by diacylglycerol kinase (ATP): CFSAN002069_10920.
- N-Acetyl-D-glucosamine 6-phosphate <=> D-Glucosamine 6-phosphate. N-Acetyl-D-glucosamine 6-phosphate + H2O <=> D-Glucosamine 6-phosphate + Acetate (R02059, EC 3.5.1.25). Catalysed by N-acetylglucosamine-6-phosphate deacetylase: nagA (CFSAN002069_05425).
- N-Acetyl-D-glucosamine 6-phosphate <=> N-Acetyl-D-mannosamine 6-phosphate (R02087, EC 5.1.3.9). Catalysed by N-acylglucosamine-6-phosphate 2-epimerase: CFSAN002069_03380, CFSAN002069_15480.
- N-Acetyl-D-glucosamine 6-phosphate <=> N-Acetylmuramic acid 6-phosphate. (R)-Lactate + N-Acetyl-D-glucosamine 6-phosphate <=> N-Acetylmuramic acid 6-phosphate + H2O (R08555, EC 4.2.1.126). Catalysed by N-acetylmuramic acid 6-phosphate etherase: CFSAN002069_18915.
- Ethylene glycol <=> Glycolaldehyde. Ethylene glycol + NAD+ <=> Glycolaldehyde + NADH + H+ (R01781, EC 1.1.1.77). Catalysed by lactaldehyde reductase: CFSAN002069_17355.
- Lactosylceramide <=> Globotriaosylceramide. H2O + Globotriaosylceramide <=> D-Galactose + Lactosylceramide (R05961, EC 3.2.1.22). Catalysed by alpha-galactosidase: CFSAN002069_10590.
- 5-Dehydro-4-deoxy-D-glucuronate <=> (4S)-4,6-Dihydroxy-2,5-dioxohexanoate (R04383, EC 5.3.1.17). Catalysed by 4-deoxy-L-threo-5-hexosulose-uronate ketol-isomerase: CFSAN002069_17125.
- Ethanolamine <=> Acetaldehyde. Ethanolamine <=> Acetaldehyde + Ammonia (R00749, EC 4.3.1.7). Catalysed by ethanolamine ammonia-lyase large subunit: CFSAN002069_19470; ethanolamine ammonia-lyase small subunit: CFSAN002069_19475; ethanolamine utilization protein EutA: eutA (CFSAN002069_19465).
- CDP-diacylglycerol <=> Phosphatidylglycerophosphate. CDP-diacylglycerol + sn-Glycerol 3-phosphate <=> CMP + Phosphatidylglycerophosphate (R01801, EC 2.7.8.5). Catalysed by CDP-diacylglycerol---glycerol-3-phosphate 3-phosphatidyltransferase: CFSAN002069_22105.
- Phosphatidylglycerophosphate <=> Phosphatidylglycerol. Phosphatidylglycerophosphate + H2O <=> Phosphatidylglycerol + Orthophosphate (R02029, EC 3.1.3.27). Catalysed by phosphatidylglycerophosphatase A: CFSAN002069_06735; phosphatidylglycerophosphatase B: CFSAN002069_00405.
- D-Glucose 6-phosphate <=> D-Glucose. ATP + D-Glucose <=> ADP + D-Glucose 6-phosphate (R00299, EC 2.7.1.2). Catalysed by glucokinase: glk.
- D-Glucose 6-phosphate <=> D-Fructose 6-phosphate (R00771, EC 5.3.1.9). Catalysed by glucose-6-phosphate isomerase: pgi; glucose-6-phosphate isomerase, archaeal: CFSAN002069_18495.
- D-Ornithine <=> Putrescine. D-Ornithine <=> Putrescine + CO2 (R12304, EC 4.1.1.116). Catalysed by D-ornithine/D-lysine decarboxylase: CFSAN002069_20050.
- Glutathione <=> Cys-Gly. Glutathione + H2O <=> Cys-Gly + L-Glutamate (R00494, EC 3.4.19.13). Catalysed by gamma-glutamyltranspeptidase / glutathione hydrolase: ggt (CFSAN002069_14425).
- Cys-Gly <=> Glycine + L-Cysteine. Cys-Gly + H2O <=> L-Cysteine + Glycine (R00899, EC 3.4.11.1, 3.4.11.2, 3.4.11.23). Catalysed by leucyl aminopeptidase: CFSAN002069_09805; aminopeptidase N: pepN (CFSAN002069_03720); PepB aminopeptidase: CFSAN002069_19085.
- Glutathione <=> (5-L-Glutamyl)-L-amino acid. Glutathione + L-Amino acid <=> Cys-Gly + (5-L-Glutamyl)-L-amino acid (R01262, EC 2.3.2.2). Catalysed by gamma-glutamyltranspeptidase / glutathione hydrolase: ggt.
- Glutathione <=> R-S-Glutathione. RX + Glutathione <=> Halide + R-S-Glutathione (R03522, EC 2.5.1.18). Catalysed by glutathione S-transferase: CFSAN002069_01745, CFSAN002069_04540, CFSAN002069_10765, CFSAN002069_20110.
- R-S-Glutathione <=> R-S-Cysteinylglycine. R-S-Glutathione + H2O <=> R-S-Cysteinylglycine + L-Glutamate (R03916, EC 2.3.2.2). Catalysed by gamma-glutamyltranspeptidase / glutathione hydrolase: ggt.
- R-S-Cysteinylglycine <=> S-Substituted L-cysteine. R-S-Cysteinylglycine + H2O <=> S-Substituted L-cysteine + Glycine (R04951, EC 3.4.11.1, 3.4.11.2, 3.4.11.23). Catalysed by leucyl aminopeptidase: CFSAN002069_09805; aminopeptidase N: pepN; PepB aminopeptidase: CFSAN002069_19085.
- Glutathione disulfide <=> Glutathione. 2 Glutathione + NADP+ <=> Glutathione disulfide + NADPH + H+ (R00115, EC 1.8.1.7). Catalysed by glutathione reductase (NADPH): CFSAN002069_14070.
- Glutathione disulfide <=> Glutathione. Hydrogen peroxide + 2 Glutathione <=> Glutathione disulfide + 2 H2O (R00274, EC 1.11.1.9). Catalysed by glutathione peroxidase: btuE (CFSAN002069_02305).
- Tetrathionate <=> Thiosulfate. Tetrathionate + 2 e- <=> 2 Thiosulfate (R10150). Catalysed by tetrathionate reductase subunit A: CFSAN002069_02085; tetrathionate reductase subunit B: CFSAN002069_02075; tetrathionate reductase subunit C: CFSAN002069_02080.
- L-Fucose <=> L-Fuculose (R03163, EC 5.3.1.25, 5.3.1.3). Catalysed by L-fucose/D-arabinose isomerase: fucI (CFSAN002069_17340).
- L-Fuculose <=> L-Fuculose 1-phosphate. ATP + L-Fuculose <=> ADP + L-Fuculose 1-phosphate (R03241, EC 2.7.1.51). Catalysed by L-fuculokinase: CFSAN002069_17335.
- L-Fuculose 1-phosphate <=> Glycerone phosphate. L-Fuculose 1-phosphate <=> Glycerone phosphate + (S)-Lactaldehyde (R02262, EC 4.1.2.17). Catalysed by L-fuculose-phosphate aldolase: CFSAN002069_17350.
- Peptide <=> L-Proline. Peptide + H2O <=> L-Proline + Peptide (R00135, EC 3.4.11.5). Catalysed by proline iminopeptidase: CFSAN002069_02100.
- Pyridoxal <=> Pyridoxal phosphate. Pyridoxal phosphate + H2O <=> Pyridoxal + Orthophosphate (R00173, EC 3.1.3.74). Catalysed by pyridoxal phosphatase: CFSAN002069_04920; sugar-phosphatase / pyridoxal phosphatase: CFSAN002069_12250.
- (R,R)-Tartaric acid <=> Oxaloacetate. (R,R)-Tartaric acid <=> Oxaloacetate + H2O (R00339, EC 4.2.1.32). Catalysed by L(+)-tartrate dehydratase alpha subunit: CFSAN002069_15395; L(+)-tartrate dehydratase beta subunit: CFSAN002069_15400.
- 4-Hydroxy-2-oxoglutarate <=> Glyoxylate. 4-Hydroxy-2-oxoglutarate <=> Pyruvate + Glyoxylate (R00470, EC 4.1.3.42). Catalysed by 2-dehydro-3-deoxyphosphogluconate aldolase / (4S)-4-hydroxy-2-oxoglutarate aldolase: CFSAN002069_22405.
- L-Asparagine <=> L-Aspartate. ATP + L-Aspartate + Ammonia <=> AMP + Diphosphate + L-Asparagine (R00483, EC 6.3.1.1). Catalysed by aspartate--ammonia ligase: CFSAN002069_12635.
- L-Asparagine <=> L-Aspartate. L-Asparagine + H2O <=> L-Aspartate + Ammonia (R00485, EC 3.5.1.1). Catalysed by L-asparaginase: ansA (CFSAN002069_02535), CFSAN002069_14065, ansB (CFSAN002069_16625); L-asparaginase / beta-aspartyl-peptidase: CFSAN002069_04615.
- L-Asparagine <=> L-Aspartate. ATP + L-Aspartate + L-Glutamine + H2O <=> AMP + Diphosphate + L-Asparagine + L-Glutamate (R00578, EC 6.3.5.4). Catalysed by asparagine synthase (glutamine-hydrolysing): asnB (CFSAN002069_05440).
- ITP <=> IDP. ITP + H2O <=> IDP + Orthophosphate (R00719, EC 3.6.1.73). Catalysed by inosine/xanthosine triphosphatase: yjjX (CFSAN002069_09280).
- ITP <=> IMP. ITP + H2O <=> IMP + Diphosphate (R00720, EC 3.6.1.66). Catalysed by XTP/dITP diphosphohydrolase: CFSAN002069_16640; nucleoside triphosphate diphosphatase: mazG.
- ITP <=> IDP. ATP + IDP <=> ADP + ITP (R00722, EC 2.7.4.6). Catalysed by nucleoside-diphosphate kinase: CFSAN002069_19135.
- Ethanol <=> Acetaldehyde. Ethanol + NADP+ <=> Acetaldehyde + NADPH + H+ (R00746, EC 1.1.1.2). Catalysed by alcohol/geraniol dehydrogenase (NADP+): CFSAN002069_09765.
- Ethanol <=> Acetaldehyde. Ethanol + NAD+ <=> Acetaldehyde + NADH + H+ (R00754, EC 1.1.1.1). Catalysed by alcohol dehydrogenase: CFSAN002069_11855; S-(hydroxymethyl)glutathione dehydrogenase / alcohol dehydrogenase: CFSAN002069_00830; alcohol dehydrogenase: CFSAN002069_19455; acetaldehyde dehydrogenase / alcohol dehydrogenase: CFSAN002069_00205; alcohol dehydrogenase, propanol-preferring: adhP.
- D-Ribose <=> D-Ribose 5-phosphate. ATP + D-Ribose <=> ADP + D-Ribose 5-phosphate (R01051, EC 2.7.1.15). Catalysed by ribokinase: CFSAN002069_12595, CFSAN002069_13065.
- ADP-ribose <=> D-Ribose 5-phosphate. ADP-ribose + H2O <=> AMP + D-Ribose 5-phosphate (R01054, EC 3.6.1.13, 3.6.1.-). Catalysed by ADP-ribose diphosphatase: nudF (CFSAN002069_16215); ADP compounds hydrolase: nudE (CFSAN002069_14705).
- Butanal <=> Butanoyl-CoA. Butanal + CoA + NAD+ <=> Butanoyl-CoA + NADH + H+ (R01172, EC 1.2.1.10). Catalysed by acetaldehyde dehydrogenase / alcohol dehydrogenase: CFSAN002069_00205.
- 2-Oxosuccinamate <=> Oxaloacetate. 2-Oxosuccinamate + H2O <=> Oxaloacetate + Ammonia (R00348, EC 3.5.1.3). Catalysed by omega-amidase: CFSAN002069_07600.
- Acyl-[acyl-carrier protein] <=> trans-2,3-Dehydroacyl-[acyl-carrier protein]. Acyl-[acyl-carrier protein] + NADP+ <=> trans-2,3-Dehydroacyl-[acyl-carrier protein] + NADPH + H+ (R01404, EC 1.3.1.10). Catalysed by enoyl-[acyl-carrier protein] reductase I: CFSAN002069_00460.
- 5-Methylcytosine <=> Thymine. 5-Methylcytosine + H2O <=> Thymine + Ammonia (R01411, EC 3.5.4.1). Catalysed by cytosine/creatinine deaminase: CFSAN002069_15495.
- 2-Dehydro-3-deoxy-D-xylonate <=> Pyruvate. 2-Dehydro-3-deoxy-D-xylonate <=> Pyruvate + Glycolaldehyde (R01782, EC 4.1.2.28). Catalysed by 2-dehydro-3-deoxy-D-pentonate aldolase: CFSAN002069_14520.
- D-Xylose <=> D-Xylulose (R01432, EC 5.3.1.5). Catalysed by xylose isomerase: CFSAN002069_13740.
- Cob(I)alamin <=> Cobamide coenzyme. ATP + Cob(I)alamin <=> Triphosphate + Cobamide coenzyme (R01492, EC 2.5.1.154, 2.5.1.17). Catalysed by ethanolamine utilization cobalamin adenosyltransferase: CFSAN002069_19425; cob(I)alamin adenosyltransferase: CFSAN002069_00355.
- Deoxycytidine <=> dCMP. dCMP + H2O <=> Deoxycytidine + Orthophosphate (R01664, EC 3.1.3.5, 3.1.3.89). Catalysed by 5'-nucleotidase: CFSAN002069_05435; 5'/3'-nucleotidase: surE; 5'-deoxynucleotidase: CFSAN002069_20195; 5'-nucleotidase / UDP-sugar diphosphatase: ushA.
- Butanoic acid <=> Butanoyl-CoA. Butanoyl-CoA + Acetate <=> Butanoic acid + Acetyl-CoA (R01179, EC 2.8.3.8). Catalysed by acetate CoA-transferase: CFSAN002069_02220.
- Pyridoxal <=> Pyridoxamine. Pyridoxamine + H2O + Oxygen <=> Pyridoxal + Ammonia + Hydrogen peroxide (R01710, EC 1.4.3.5). Catalysed by pyridoxamine 5'-phosphate oxidase: CFSAN002069_01760.
- Pyridoxal <=> Pyridoxine. Pyridoxine + Oxygen <=> Pyridoxal + Hydrogen peroxide (R01711, EC 1.4.3.5). Catalysed by pyridoxamine 5'-phosphate oxidase: CFSAN002069_01760.
- (R)-S-Lactoylglutathione <=> (R)-Lactate. (R)-S-Lactoylglutathione + H2O <=> Glutathione + (R)-Lactate (R01736, EC 3.1.2.6). Catalysed by hydroxyacylglutathione hydrolase: CFSAN002069_04065, CFSAN002069_07840.
- 2-Keto-D-gluconic acid <=> D-Gluconic acid. D-Gluconic acid + NADP+ <=> 2-Keto-D-gluconic acid + NADPH + H+ (R01739, EC 1.1.1.215). Catalysed by glyoxylate/hydroxypyruvate/2-ketogluconate reductase: CFSAN002069_13810.
- O-Acetyl-L-homoserine <=> L-Homoserine. Acetyl-CoA + L-Homoserine <=> CoA + O-Acetyl-L-homoserine (R01776, EC 2.3.1.31). Catalysed by homoserine O-succinyltransferase/O-acetyltransferase: CFSAN002069_11205.
- Quinate <=> 3-Dehydroquinate. Quinate + NAD+ <=> 3-Dehydroquinate + NADH + H+ (R01872, EC 1.1.1.282). Catalysed by quinate/shikimate dehydrogenase: CFSAN002069_02210.
- Glutathionylspermidine <=> Spermidine + Glutathione. ATP + Glutathione + Spermidine <=> ADP + Orthophosphate + Glutathionylspermidine (R01917, EC 6.3.1.8). Catalysed by glutathionylspermidine amidase/synthetase: CFSAN002069_16450.
- Glutathionylspermidine <=> Spermidine + Glutathione. Glutathionylspermidine + H2O <=> Glutathione + Spermidine (R01918, EC 3.5.1.78). Catalysed by glutathionylspermidine amidase/synthetase: CFSAN002069_16450.
- O-Acetyl-L-homoserine <=> L-Homocysteine. O-Acetyl-L-homoserine + Thiosulfate + Thioredoxin + H+ <=> L-Homocysteine + Sulfite + Thioredoxin disulfide + Acetate (R02026). Catalysed by cystathionine gamma-synthase: CFSAN002069_11560.
- Mannitol <=> D-Mannitol 1-phosphate. D-Mannitol 1-phosphate + H2O <=> Mannitol + Orthophosphate (R02167, EC 3.1.3.22). Catalysed by mannitol-1-/sugar-/sorbitol-6-phosphatase: CFSAN002069_20185; mannitol-1-/sugar-/sorbitol-6-/2-deoxyglucose-6-phosphatase: CFSAN002069_02395.
- D-Mannitol 1-phosphate <=> D-Fructose 6-phosphate. D-Mannitol 1-phosphate + NAD+ <=> D-Fructose 6-phosphate + NADH + H+ (R00758, EC 1.1.1.17). Catalysed by mannitol-1-phosphate 5-dehydrogenase: CFSAN002069_13610.
- Propane-1,2-diol <=> (S)-Lactaldehyde. Propane-1,2-diol + NAD+ <=> (S)-Lactaldehyde + NADH + H+ (R02257, EC 1.1.1.77). Catalysed by lactaldehyde reductase: CFSAN002069_17355.
- (S)-Lactaldehyde <=> Methylglyoxal. (S)-Lactaldehyde + NAD+ <=> Methylglyoxal + NADH + H+ (R10715, EC 1.1.1.6). Catalysed by glycerol dehydrogenase: gldA.
- Arachidonate <=> Phosphatidylcholine. Phosphatidylcholine + H2O <=> 1-Acyl-sn-glycero-3-phosphocholine + Arachidonate (R01317, EC 3.1.1.4). Catalysed by phospholipase A1/A2: CFSAN002069_12275.
- Nicotinamide-beta-riboside <=> Nicotinamide. Nicotinamide-beta-riboside + Orthophosphate <=> Nicotinamide + alpha-D-Ribose 1-phosphate (R02294, EC 2.4.2.1). Catalysed by purine-nucleoside phosphorylase: CFSAN002069_19650; purine-nucleoside phosphorylase: deoD.
- Nicotinamide-beta-riboside <=> Nicotinamide D-ribonucleotide. Nicotinamide D-ribonucleotide + H2O <=> Nicotinamide-beta-riboside + Orthophosphate (R02323, EC 3.1.3.5). Catalysed by 5'-nucleotidase: CFSAN002069_05435; 5'/3'-nucleotidase: surE; 5'-nucleotidase / UDP-sugar diphosphatase: ushA.

This pathway is Metabolic pathways - Salmonella enterica subsp. enterica serovar Heidelberg CFSAN002069.
KEGG pathway senh01100
